One subsystem of R_intestinalis_L182 (cumbof/muODE), a genome-scale metabolic model of an organism or community that the file does not name: 41 reactions and 2 genes.

1. ATP:D-fructose 6-phosphotransferase, EC 2.7.1.1, 2.7.1.2
   ATP + D-Fructose → H+ + ADP + D-fructose-6-phosphate  (cytosol)
   Genes: LR027880_1_237
   KEGG R00760; MetaNetX MNXR106668

2. ITP:D-fructose 6-phosphotransferase, EC 2.7.1.1, 2.7.1.2
   ITP + D-Fructose → H+ + IDP + D-fructose-6-phosphate  (cytosol)
   Genes: LR027880_1_237
   KEGG R00876; MetaNetX MNXR106729

3. dATP:D-fructose 6-phosphotransferase, EC 2.7.1.1, 2.7.1.2
   D-Fructose + dATP → H+ + D-fructose-6-phosphate + dADP  (cytosol)
   Genes: LR027880_1_237
   KEGG R01140; MetaNetX MNXR106836

4. ATP:D-mannose 6-phosphotransferase, EC 2.7.1.1, 2.7.1.2
   ATP + D-Mannose → H+ + ADP + D-mannose-6-phosphate  (cytosol)
   Genes: LR027880_1_237
   KEGG R01326; MetaNetX MNXR95795

5. ITP:D-mannose 6-phosphotransferase, EC 2.7.1.1, 2.7.1.2
   ITP + D-Mannose → H+ + IDP + D-mannose-6-phosphate  (cytosol)
   Genes: LR027880_1_237
   KEGG R01327; MetaNetX MNXR105328

6. dATP:D-mannose 6-phosphotransferase, EC 2.7.1.1, 2.7.1.2
   dATP + D-Mannose → H+ + D-mannose-6-phosphate + dADP  (cytosol)
   Genes: LR027880_1_237
   KEGG R01330; MetaNetX MNXR105329

7. ATP:D-glucosamine 6-phosphotransferase, EC 2.7.1.1, 2.7.1.2
   ATP + GLUM → H+ + ADP + D-Glucosamine phosphate  (cytosol)
   Genes: LR027880_1_237
   KEGG R01961; MetaNetX MNXR100613

8. ITP:D-glucosamine 6-phosphotransferase, EC 2.7.1.1, 2.7.1.2
   ITP + GLUM → H+ + IDP + D-Glucosamine phosphate  (cytosol)
   Genes: LR027880_1_237
   KEGG R01964; MetaNetX MNXR105330

9. dATP:D-glucosamine 6-phosphotransferase, EC 2.7.1.1, 2.7.1.2
   dATP + GLUM → H+ + D-Glucosamine phosphate + dADP  (cytosol)
   Genes: LR027880_1_237
   KEGG R01965; MetaNetX MNXR105331

10. alpha,alpha-Trehalose:orthophosphate beta-D-glucosyltransferase, EC 2.4.1.64
   Phosphate + TRHL → D-Glucose + beta-D-Glucose 1-phosphate  (cytosol)
   Genes: LR027880_1_1087
   KEGG R02727, R06053; MetaNetX MNXR107696

11. ATP:D-glucose 6-phosphotransferase, EC 2.7.1.1, 2.7.1.2
   D-Glucose + ATP → H+ + ADP + D-glucose-6-phosphate  (cytosol)
   Genes: LR027880_1_237
   KEGG R00299; MetaNetX MNXR100612

12. ITP:D-glucose 6-phosphotransferase, EC 2.7.1.1, 2.7.1.2
   D-Glucose + ITP → H+ + D-glucose-6-phosphate + IDP  (cytosol)
   Genes: LR027880_1_237
   KEGG R00725; MetaNetX MNXR105324

13. dATP:D-glucose 6-phosphotransferase, EC 2.7.1.1, 2.7.1.2
   D-Glucose + dATP → H+ + D-glucose-6-phosphate + dADP  (cytosol)
   Genes: LR027880_1_237
   KEGG R01139; MetaNetX MNXR105325

14. beta-D-Glucose 1-phosphate 1,6-phosphomutase, EC 5.4.2.6
   beta-D-Glucose 1-phosphate ⇌ beta-D-Glucose 6-phosphate  (cytosol)
   KEGG R02728; MetaNetX MNXR102549

15. ATP:D-hexose 6-phosphotransferase, EC 2.7.1.1, 2.7.1.2
   ATP + D-Hexose → ADP + D-Hexose 6-phosphate  (cytosol)
   Genes: LR027880_1_237
   KEGG R02848; MetaNetX MNXR107773

16. ITP:D-hexose 6-phosphotransferase, EC 2.7.1.1, 2.7.1.2
   ITP + D-Hexose → IDP + D-Hexose 6-phosphate  (cytosol)
   Genes: LR027880_1_237
   KEGG R02849; MetaNetX MNXR107774

17. dATP:D-hexose 6-phosphotransferase, EC 2.7.1.1, 2.7.1.2
   dATP + D-Hexose → dADP + D-Hexose 6-phosphate  (cytosol)
   Genes: LR027880_1_237
   KEGG R02850; MetaNetX MNXR107775

18. ATP:D-hexose 6-phosphotransferase, EC 2.7.1.1, 2.7.1.2
   ATP + Sorbitol → H+ + ADP + Sorbitol 6-phosphate  (cytosol)
   Genes: LR027880_1_237
   KEGG R02865; MetaNetX MNXR107786

19. ITP:D-hexose 6-phosphotransferase, EC 2.7.1.1, 2.7.1.2
   ITP + Sorbitol → H+ + IDP + Sorbitol 6-phosphate  (cytosol)
   Genes: LR027880_1_237
   KEGG R02867; MetaNetX MNXR107788

20. dATP:D-hexose 6-phosphotransferase, EC 2.7.1.1, 2.7.1.2
   dATP + Sorbitol → H+ + dADP + Sorbitol 6-phosphate  (cytosol)
   Genes: LR027880_1_237
   KEGG R02868; MetaNetX MNXR107789

21. ATP:D-fructose 6-phosphotransferase, EC 2.7.1.1, 2.7.1.2
   ATP + D-Fructose → H+ + ADP + 6-O-phosphonato-beta-D-fructofuranose  (cytosol)
   Genes: LR027880_1_237

22. ITP:D-fructose 6-phosphotransferase, EC 2.7.1.1, 2.7.1.2
   ITP + D-Fructose → H+ + IDP + 6-O-phosphonato-beta-D-fructofuranose  (cytosol)
   Genes: LR027880_1_237

23. dATP:D-fructose 6-phosphotransferase, EC 2.7.1.1, 2.7.1.2
   D-Fructose + dATP → H+ + dADP + 6-O-phosphonato-beta-D-fructofuranose  (cytosol)
   Genes: LR027880_1_237

24. ATP:D-mannose 6-phosphotransferase, EC 2.7.1.1, 2.7.1.2
   ATP + ALPHA-D-MANNOSE → H+ + ADP + D-mannose-6-phosphate  (cytosol)
   Genes: LR027880_1_237

25. ATP:D-mannose 6-phosphotransferase, EC 2.7.1.1, 2.7.1.2
   ATP + beta-D-Mannose → H+ + ADP + D-mannose-6-phosphate  (cytosol)
   Genes: LR027880_1_237

26. ITP:D-mannose 6-phosphotransferase, EC 2.7.1.1, 2.7.1.2
   ITP + ALPHA-D-MANNOSE → H+ + IDP + D-mannose-6-phosphate  (cytosol)
   Genes: LR027880_1_237

27. ITP:D-mannose 6-phosphotransferase, EC 2.7.1.1, 2.7.1.2
   ITP + beta-D-Mannose → H+ + IDP + D-mannose-6-phosphate  (cytosol)
   Genes: LR027880_1_237

28. dATP:D-mannose 6-phosphotransferase, EC 2.7.1.1, 2.7.1.2
   dATP + ALPHA-D-MANNOSE → H+ + D-mannose-6-phosphate + dADP  (cytosol)
   Genes: LR027880_1_237

29. dATP:D-mannose 6-phosphotransferase, EC 2.7.1.1, 2.7.1.2
   dATP + beta-D-Mannose → H+ + D-mannose-6-phosphate + dADP  (cytosol)
   Genes: LR027880_1_237

30. ATP:D-glucosamine 6-phosphotransferase, EC 2.7.1.1, 2.7.1.2
   ATP + beta-D-Glucosamine → H+ + ADP + D-Glucosamine phosphate  (cytosol)
   Genes: LR027880_1_237

31. ITP:D-glucosamine 6-phosphotransferase, EC 2.7.1.1, 2.7.1.2
   ITP + beta-D-Glucosamine → H+ + IDP + D-Glucosamine phosphate  (cytosol)
   Genes: LR027880_1_237

32. dATP:D-glucosamine 6-phosphotransferase, EC 2.7.1.1, 2.7.1.2
   dATP + beta-D-Glucosamine → H+ + D-Glucosamine phosphate + dADP  (cytosol)
   Genes: LR027880_1_237

33. alpha,alpha-Trehalose:orthophosphate beta-D-glucosyltransferase, EC 2.4.1.64
   Phosphate + TRHL → beta-D-Glucose + beta-D-Glucose 1-phosphate  (cytosol)
   Genes: LR027880_1_1087

34. ATP:beta-D-glucose 6-phosphotransferase, EC 2.7.1.1, 2.7.1.2
   beta-D-Glucose + ATP → H+ + ADP + beta-D-Glucose 6-phosphate  (cytosol)
   Genes: LR027880_1_237
   KEGG R01600; MetaNetX MNXR107081

35. ITP:D-glucose 6-phosphotransferase, EC 2.7.1.1, 2.7.1.2
   beta-D-Glucose + ITP → H+ + IDP + beta-D-Glucose 6-phosphate  (cytosol)
   Genes: LR027880_1_237

36. dATP:D-glucose 6-phosphotransferase, EC 2.7.1.1, 2.7.1.2
   beta-D-Glucose + dATP → H+ + dADP + beta-D-Glucose 6-phosphate  (cytosol)
   Genes: LR027880_1_237

37. alpha,alpha-Trehalose:orthophosphate beta-D-glucosyltransferase, EC 2.4.1.64
   Phosphate + TRHL → beta-D-Glucose 1-phosphate + ALPHA-D-GLUCOSE  (cytosol)
   Genes: LR027880_1_1087

38. ITP:D-glucose 6-phosphotransferase, EC 2.7.1.1, 2.7.1.2
   ITP + ALPHA-D-GLUCOSE → H+ + IDP + 6-O-phosphonato-alpha-D-glucopyranose  (cytosol)
   Genes: LR027880_1_237

39. dATP:D-glucose 6-phosphotransferase, EC 2.7.1.1, 2.7.1.2
   dATP + ALPHA-D-GLUCOSE → H+ + dADP + 6-O-phosphonato-alpha-D-glucopyranose  (cytosol)
   Genes: LR027880_1_237

40. ATP:alpha-D-glucose 6-phosphotransferase, EC 2.7.1.1, 2.7.1.2
   ATP + ALPHA-D-GLUCOSE → H+ + ADP + 6-O-phosphonato-alpha-D-glucopyranose  (cytosol)
   Genes: LR027880_1_237

41. ATP:D-fructose 6-phosphotransferase, EC 2.7.1.1, 2.7.1.2
   ATP + FRUCTOSE → H+ + ADP + 6-O-phosphonato-beta-D-fructofuranose  (cytosol)
   Genes: LR027880_1_237

Subsystem: trehalose degradation IV